Alanine, aspartate and glutamate metabolism in Clostridium botulinum (strain Alaska E43 / Type E3)
Subsystem of Path2Models BMID000000141657, a genome-scale metabolic model of Clostridium botulinum (strain Alaska E43 / Type E3). It holds 22 reactions and 59 genes.
The model assigns no subsystems; reactions are grouped by the KEGG pathway of their KEGG reaction, so a group may be only a fragment of its pathway. Arrows are two-way because the pipeline did not curate directions.

1. 5-phosphoribosylamine:diphosphate phospho-alpha-D-ribosyltransferase (glutamate-amidating), EC 2.4.2.14
   H2O + L-glutamine zwitterion + 5-phosphoribosyl diphosphate <=> diphosphate(3-) + 5-phosphonato-D-ribosylaminium(1-) + L-glutamate  (intracellular)
   Genes: CLH_1040 or MetaCyc_GHKO_1036_MONOMER

2. hydrogen-carbonate:L-glutamine amido-ligase (ADP-forming, carbamate-phosphorylating), EC 6.3.5.5
   H2O + 2 ATP + L-glutamine zwitterion + bicarbonate <=> 2 H(+) + carbamoyl phosphate(2-) + 2 ADP + L-glutamate + phosphate  (intracellular)
   Genes: CLH_0054 or CLH_0055 or CLH_0790 or MetaCyc_GHKO_53_MONOMER or MetaCyc_GHKO_54_MONOMER

3. carbamoyl-phosphate:L-aspartate carbamoyltransferase, EC 2.1.3.2
   H(+) + N-carbamoyl-L-aspartate(2-) + phosphate <=> carbamoyl phosphate(2-) + L-aspartate(1-)  (intracellular)
   Genes: CLH_2346 or CLH_2347 or MetaCyc_GHKO_580_MONOMER or MetaCyc_GHKO_2338_MONOMER or MetaCyc_GHKO_2339_MONOMER

4. IMP:L-aspartate ligase (GDP-forming), EC 6.3.4.4
   H(+) + IMP(2-) + L-aspartate(1-) + GTP <=> 2 H(+) + GDP(2-) + N(6)-(1,2-dicarboxylatoethyl)-AMP(4-) + phosphate  (intracellular)
   Genes: CLH_3370 or MetaCyc_GHKO_3352_MONOMER

5. N6-(1,2-dicarboxyethyl)AMP AMP-lyase (fumarate-forming), EC 4.3.2.2
   AMP + fumarate(2-) <=> N(6)-(1,2-dicarboxylatoethyl)-AMP(4-)  (intracellular)
   Genes: CLH_1243 or MetaCyc_GHKO_1239_MONOMER

6. L-aspartate:ammonia ligase (AMP-forming), EC 6.3.1.1, 6.3.5.4
   H(+) + diphosphate(3-) + AMP + L-asparagine zwitterion <=> NH4(+) + ATP + L-aspartate(1-)  (intracellular)
   Genes: CLH_2334 or CLH_1158 or CLH_1324 or CLH_2310 or MetaCyc_GHKO_1320_MONOMER or MetaCyc_GHKO_2302_MONOMER or MetaCyc_GHKO_2326_MONOMER

7. L-aspartate:L-glutamine amido-ligase (AMP-forming), EC 6.3.5.4
   H2O + ATP + L-glutamine zwitterion + L-aspartate(1-) <=> H(+) + diphosphate(3-) + AMP + L-asparagine zwitterion + L-glutamate  (intracellular)
   Genes: CLH_1324 or CLH_2310 or CLH_1158 or CLH_2334 or CLH_0627 or CLH_0985 or CLH_2800 or CLH_2956 or MetaCyc_GHKO_1320_MONOMER or MetaCyc_GHKO_2302_MONOMER

8. L-Asparagine amidohydrolase, EC 3.5.1.1, 3.5.1.38, 3.5.5.4
   NH4(+) + L-aspartate(1-) <=> L-asparagine zwitterion + H2O  (intracellular)
   Genes: CLH_1158 or CLH_1324 or CLH_2310 or CLH_2334 or MetaCyc_GHKO_1154_MONOMER

9. L-Aspartate:2-oxoglutarate aminotransferase, EC 2.6.1.1
   oxaloacetate + L-glutamate <=> 2-oxoglutarate + L-aspartate(1-)  (intracellular)
   Genes: CLH_0758 or CLH_3045 or MetaCyc_GHKO_3036_MONOMER or MetaCyc_GHKO_3206_MONOMER or MetaCyc_GHKO_753_MONOMER or MetaCyc_GHKO_2719_MONOMER

10. L-Glutamate:NADP+ oxidoreductase (transaminating), EC 1.4.1.13
   H(+) + 2-oxoglutarate + L-glutamine zwitterion + NADPH <=> NADP(+) + 2 L-glutamate  (intracellular)
   Genes: CLH_0627 or CLH_0985 or CLH_2800 or CLH_2956 or CLH_0745 or CLH_0758 or CLH_3045 or CLH_1324 or CLH_2310 or MetaCyc_GHKO_1639_MONOMER or MetaCyc_GHKO_623_MONOMER or MetaCyc_GHKO_980_MONOMER or MetaCyc_GHKO_981_MONOMER or MetaCyc_GHKO_2791_MONOMER or MetaCyc_GHKO_2792_MONOMER or MetaCyc_GHKO_2947_MONOMER

11. L-glutamate:NAD+ oxidoreductase (transaminating), EC 1.4.1.14
   H(+) + NADH(2-) + 2-oxoglutarate + L-glutamine zwitterion <=> NAD(+) + 2 L-glutamate  (intracellular)
   Genes: CLH_0627 or CLH_0985 or CLH_2800 or CLH_2956 or CLH_0745 or CLH_0758 or CLH_3045 or CLH_1324 or CLH_2310

12. L-Glutamate:NADP+ oxidoreductase (deaminating), EC 1.4.1.13, 1.4.1.2, 1.4.1.3, 1.4.1.4
   H2O + NADP(+) + L-glutamate <=> H(+) + NH4(+) + 2-oxoglutarate + NADPH  (intracellular)
   Genes: CLH_0745 or CLH_0627 or CLH_0758 or CLH_0985 or CLH_2800 or CLH_2956 or CLH_3045 or MetaCyc_GHKO_1639_MONOMER or MetaCyc_GHKO_623_MONOMER or MetaCyc_GHKO_980_MONOMER or MetaCyc_GHKO_981_MONOMER or MetaCyc_GHKO_2791_MONOMER or MetaCyc_GHKO_2792_MONOMER or MetaCyc_GHKO_2947_MONOMER

13. L-glutamate:NAD+ oxidoreductase (deaminating), EC 1.4.1.2, 1.4.1.3, 1.4.1.4
   H2O + NAD(+) + L-glutamate <=> H(+) + NADH(2-) + NH4(+) + 2-oxoglutarate  (intracellular)
   Genes: CLH_0745 or CLH_0627 or CLH_0758 or CLH_0985 or CLH_2800 or CLH_2956 or CLH_3045 or MetaCyc_GHKO_740_MONOMER

14. L-Alanine:2-oxoglutarate aminotransferase, EC 2.6.1.2
   pyruvate + L-glutamate <=> 2-oxoglutarate + L-alanine zwitterion  (intracellular)
   Genes: CLH_0758 or CLH_3045

15. 4-aminobutanoate:2-oxoglutarate aminotransferase, EC 2.6.1.19
   4-oxobutanoate + L-glutamate <=> 4-aminobutanoate + 2-oxoglutarate  (intracellular)
   Genes: MetaCyc_GHKO_2861_MONOMER

16. L-Aspartic acid:oxygen oxidoreductase (deaminating), EC 1.4.3.15, 1.4.3.16, 1.4.3.2
   H2O + dioxygen + L-aspartate(1-) <=> NH4(+) + hydrogen peroxide + oxaloacetate  (intracellular)
   Genes: CLH_2772

17. L-Glutamate:ammonia ligase (ADP-forming), EC 6.3.1.2
   H(+) + L-glutamine zwitterion + ADP + phosphate <=> NH4(+) + ATP + L-glutamate  (intracellular)
   Genes: CLH_0057 or CLH_0982 or MetaCyc_GHKO_56_MONOMER or MetaCyc_GHKO_978_MONOMER

18. L-glutamine:D-fructose-6-phosphate isomerase (deaminating), EC 2.6.1.16
   L-glutamine zwitterion + beta-D-fructofuranose 6-phosphate(2-) <=> 2-ammonio-2-deoxy-D-glucopyranose 6-phosphate(1-) + L-glutamate  (intracellular)
   Genes: CLH_0323 or CLH_0681 or CLH_3136 or MetaCyc_GHKO_322_MONOMER

19. L-Glutamine amidohydrolase, EC 1.4.1.13, 1.4.7.1, 3.5.1.2, 3.5.1.38, 4.3.3.6, 6.3.5.4, 6.3.5.5
   H2O + L-glutamine zwitterion <=> NH4(+) + L-glutamate  (intracellular)
   Genes: CLH_0057 or CLH_0982 or MetaCyc_GHKO_1639_MONOMER or MetaCyc_GHKO_53_MONOMER or MetaCyc_GHKO_54_MONOMER or MetaCyc_GHKO_623_MONOMER or MetaCyc_GHKO_980_MONOMER or MetaCyc_GHKO_981_MONOMER or MetaCyc_GHKO_1320_MONOMER or MetaCyc_GHKO_2302_MONOMER or MetaCyc_GHKO_2791_MONOMER or MetaCyc_GHKO_2792_MONOMER or MetaCyc_GHKO_2947_MONOMER

20. Carbon-dioxide:ammonia ligase (ADP-forming,carbamate-phosphorylating), EC 6.3.4.16
   3 H(+) + carbamoyl phosphate(2-) + 2 ADP + phosphate <=> CO(2) + NH4(+) + H2O + 2 ATP  (intracellular)
   Genes: CLH_0585

21. L-Citrulline:L-aspartate ligase (AMP-forming), EC 6.3.4.5
   H(+) + diphosphate(3-) + AMP + (N(omega)-L-arginino)succinate(1-) <=> L-citrulline zwitterion + ATP + L-aspartate(1-)  (intracellular)
   Genes: CLH_2865 or MetaCyc_GHKO_462_MONOMER or MetaCyc_GHKO_2856_MONOMER

22. 2-(Nomega-L-arginino)succinate arginine-lyase (fumarate-forming), EC 4.3.2.1
   L-argininium(1+) + fumarate(2-) <=> (N(omega)-L-arginino)succinate(1-)  (intracellular)
   Genes: CLH_2866 or MetaCyc_GHKO_2857_MONOMER

Genes: CLH_1040, MetaCyc_GHKO_1036_MONOMER, CLH_1243, MetaCyc_GHKO_1239_MONOMER, CLH_3370, MetaCyc_GHKO_3352_MONOMER, CLH_0054, CLH_0055, CLH_0790, MetaCyc_GHKO_53_MONOMER, MetaCyc_GHKO_54_MONOMER, CLH_2346, CLH_2347, MetaCyc_GHKO_580_MONOMER, MetaCyc_GHKO_2338_MONOMER, MetaCyc_GHKO_2339_MONOMER, CLH_2334, CLH_1158, CLH_1324, CLH_2310, MetaCyc_GHKO_1320_MONOMER, MetaCyc_GHKO_2302_MONOMER, MetaCyc_GHKO_2326_MONOMER, CLH_0627, CLH_0985, CLH_2800, CLH_2956, MetaCyc_GHKO_1154_MONOMER, CLH_2772, CLH_0758, CLH_3045, MetaCyc_GHKO_3036_MONOMER, MetaCyc_GHKO_3206_MONOMER, MetaCyc_GHKO_753_MONOMER, MetaCyc_GHKO_2719_MONOMER, CLH_2865, MetaCyc_GHKO_462_MONOMER, MetaCyc_GHKO_2856_MONOMER, CLH_2866, MetaCyc_GHKO_2857_MONOMER, CLH_0745, MetaCyc_GHKO_1639_MONOMER, MetaCyc_GHKO_623_MONOMER, MetaCyc_GHKO_980_MONOMER, MetaCyc_GHKO_981_MONOMER, MetaCyc_GHKO_2791_MONOMER, MetaCyc_GHKO_2792_MONOMER, MetaCyc_GHKO_2947_MONOMER, CLH_0057, CLH_0982, MetaCyc_GHKO_56_MONOMER, MetaCyc_GHKO_978_MONOMER, CLH_0323, CLH_0681, CLH_3136, MetaCyc_GHKO_322_MONOMER, MetaCyc_GHKO_740_MONOMER, CLH_0585, MetaCyc_GHKO_2861_MONOMER